Cardiolipin Biosynthesis CL(8:0/14:0/i-18:0/i-21:0) (SMP0230466)

Organism: Homo sapiens
Category: Metabolite Pathway / Metabolic

Summary
Cardiolipin (CL) is an important component of the inner mitochondrial membrane where it constitutes about 20% of the total lipid composition. It is essential for the optimal function of numerous enzymes that are involved in mitochondrial energy metabolism (Wikipedia). Cardiolipin biosynthesis occurs mainly in the mitochondria, but there also exists an alternative synthesis route for CDP-diacylglycerol that takes place in the endoplasmic reticulum. This second route may supplement this pathway. All membrane-localized enzymes are coloured dark green in the image. First, dihydroxyacetone phosphate (or glycerone phosphate) from glycolysis is used by the cytosolic enzyme glycerol-3-phosphate dehydrogenase [NAD(+)] to synthesize sn-glycerol 3-phosphate. Second, the mitochondrial outer membrane enzyme glycerol-3-phosphate acyltransferase esterifies an acyl-group to the sn-1 position of sn-glycerol 3-phosphate to form 1-acyl-sn-glycerol 3-phosphate (lysophosphatidic acid or LPA). Third, the enzyme 1-acyl-sn-glycerol-3-phosphate acyltransferase converts LPA into phosphatidic acid (PA or 1,2-diacyl-sn-glycerol 3-phosphate) by esterifying an acyl-group to the sn-2 position of the glycerol backbone. PA is then transferred to the inner mitochondrial membrane to continue cardiolipin synthesis. Fourth, magnesium-dependent phosphatidate cytidylyltransferase catalyzes the conversion of PA into CDP-diacylglycerol. Fifth, CDP-diacylglycerol--glycerol-3-phosphate 3-phosphatidyltransferase synthesizes phosphatidylglycerophosphate (PGP). Sixth, phosphatidylglycerophosphatase and protein-tyrosine phosphatase dephosphorylates PGP to form phosphatidylglycerol (PG). Last, cardiolipin synthase catalyzes the synthesis of cardiolipin by transferring a phosphatidyl group from a second CDP-diacylglycerol to PG. It requires a divalent metal cation cofactor.

Reactions among these elements
1. Dihydroxyacetone phosphate + NADH => Glycerol 3-phosphate + NAD; enzyme: Glycerol-3-phosphate dehydrogenase [NAD(+)], cytoplasmic (GPD1)
2. Octanoyl-CoA + Glycerol 3-phosphate => Coenzyme A + LysoPA(8:0/0:0); enzyme: Glycerol-3-phosphate acyltransferase (GPAM)
3. LysoPA(8:0/0:0) + Tetradecanoyl-CoA  => Coenzyme A + PA(8:0/14:0); enzyme: 1-Acyl-sn-glycerol-3-phosphate acyltransferase epsilon

Proteins
Glycerol-3-phosphate dehydrogenase [NAD(+)], cytoplasmic (GPD1, P21695); 1-Acyl-sn-glycerol-3-phosphate acyltransferase epsilon (AGPAT5, Q9NUQ2); Phosphatidate cytidylyltransferase 2 (CDS2, O95674); CDP-diacylglycerol--glycerol-3-phosphate 3-phosphatidyltransferase, mitochondrial (PGS1, Q32NB8); Phosphatidylglycerophosphatase and protein-tyrosine phosphatase 1 (PTPMT1, Q8WUK0); Cardiolipin synthase (CRLS1, Q9UJA2); Glycerol-3-phosphate acyltransferase

Genes in the diagram
GPAM

Metabolites
CDP-DG(i-18:0/i-21:0); Coenzyme A; Cytidine monophosphate; Cytidine triphosphate; Dihydroxyacetone phosphate; Glycerol 3-phosphate; Hydrogen Ion; LysoPA(8:0/0:0); NAD; NADH; Octanoyl-CoA; PA(8:0/14:0); PG(16:0/16:0); Phosphate; Pyrophosphate; Tetradecanoyl-CoA ; Water

References
PMID 16678169, PMID 21173190, PMID 22409430, PMID 18238778, PMID 24549054, PMID 7772607, PMID 14702039, PMID 17974005